Terpenoid backbone biosynthesis in Bacillus mycoides BtB2 4
Subsystem of AGORA2 Bacillus mycoides BtB2 4, a genome-scale metabolic model of Bacillus mycoides BtB2 4, version 2.01. It holds 15 reactions and 10 genes.

1. 1-deoxy-D-xylulose 5-phosphate synthase, EC 4.1.3.37
   Glyceraldehyde 3-phosphate + proton + Pyruvate → Carbon dioxide + 1-deoxy-D-xylulose 5-phosphate  (cytosol)
   Genes: 1053197.3.4071.peg

2. 1-deoxy-D-xylulose reductoisomerase, reversible, EC 1.1.1.267
   1-deoxy-D-xylulose 5-phosphate + proton + Nicotinamide adenine dinucleotide phosphate - reduced ⇌ 2-C-methyl-D-erythritol 4-phosphate + Nicotinamide adenine dinucleotide phosphate  (cytosol)
   Genes: Bacillus_mycoides_BtB2_4__.RAST.CDS.3751 or Bacillus_mycoides_BtB2_4__.RAST.CDS.3217

3. 2-C-methyl-D-erythritol 4-phosphate cytidylyltransferase, EC 2.7.7.60
   2-C-methyl-D-erythritol 4-phosphate + CTP + proton → 4-(cytidine 5-diphospho)-2-C-methyl-D-erythritol + Diphosphate  (cytosol)
   Genes: Bacillus_mycoides_BtB2_4__.RAST.CDS.8

4. 4-(cytidine 5-diphospho)-2-C-methyl-D-erythritol kinase, EC 2.7.1.148
   4-(cytidine 5-diphospho)-2-C-methyl-D-erythritol + ATP → 2-phospho-4-(cytidine 5-diphospho)-2-C-methyl-D-erythritol + ADP + proton  (cytosol)
   Genes: Bacillus_mycoides_BtB2_4__.RAST.CDS.5454

5. 2-C-methyl-D-erythritol 2,4-cyclodiphosphate synthase, EC 4.6.1.12
   2-phospho-4-(cytidine 5-diphospho)-2-C-methyl-D-erythritol → 2-C-methyl-D-erythritol 2,4-cyclodiphosphate + CMP  (cytosol)
   Genes: Bacillus_mycoides_BtB2_4__.RAST.CDS.9

6. 2C-methyl-D-erythritol 2,4 cyclodiphosphate dehydratase, EC 1.17.7.1
   2-C-methyl-D-erythritol 2,4-cyclodiphosphate + Nicotinamide adenine dinucleotide - reduced → 1-hydroxy-2-methyl-2-(E)-butenyl 4-diphosphate + Water + Nicotinamide adenine dinucleotide  (cytosol)
   Genes: Bacillus_mycoides_BtB2_4__.RAST.CDS.4229

7. 1-hydroxy-2-methyl-2-(E)-butenyl 4-diphosphate reductase (dmpp), EC 1.17.1.2
   1-hydroxy-2-methyl-2-(E)-butenyl 4-diphosphate + proton + Nicotinamide adenine dinucleotide - reduced → Dimethylallyl diphosphate + Water + Nicotinamide adenine dinucleotide  (cytosol)
   Genes: Bacillus_mycoides_BtB2_4__.RAST.CDS.4238

8. 4-hydroxy-3-methylbut-2-enyl diphosphate reductase (NADP), reversible, EC 1.17.1.2
   1-hydroxy-2-methyl-2-(E)-butenyl 4-diphosphate + proton + Nicotinamide adenine dinucleotide phosphate - reduced ⇌ Dimethylallyl diphosphate + Water + Nicotinamide adenine dinucleotide phosphate  (cytosol)
   Genes: Bacillus_mycoides_BtB2_4__.RAST.CDS.4238

9. 1-hydroxy-2-methyl-2-(E)-butenyl 4-diphosphate reductase (ipdp), EC 1.17.1.2
   1-hydroxy-2-methyl-2-(E)-butenyl 4-diphosphate + proton + Nicotinamide adenine dinucleotide - reduced → Water + Isopentenyl diphosphate + Nicotinamide adenine dinucleotide  (cytosol)
   Genes: Bacillus_mycoides_BtB2_4__.RAST.CDS.4238

10. geranylgeranyltranstransferase, EC 2.5.1.81
   2-trans,6-trans,10-trans-geranylgeranyl diphosphate(3-) + Isopentenyl diphosphate → all-trans-Pentaprenyl diphosphate + Diphosphate  (cytosol)
   Genes: Bacillus_mycoides_BtB2_4__.RAST.CDS.1401 or Bacillus_mycoides_BtB2_4__.RAST.CDS.1399

11. trans-pentaprenyltranstransferase, EC 2.5.1.90
   Isopentenyl diphosphate + all-trans-Pentaprenyl diphosphate → all-trans-Hexaprenyl diphosphate + Diphosphate  (cytosol)
   Genes: Bacillus_mycoides_BtB2_4__.RAST.CDS.1401 or Bacillus_mycoides_BtB2_4__.RAST.CDS.1399

12. trans-hexaprenyltranstransferase, EC 2.5.1.30
   all-trans-Hexaprenyl diphosphate + Isopentenyl diphosphate → all-trans-Heptaprenyl diphosphate + Diphosphate  (cytosol)
   Genes: Bacillus_mycoides_BtB2_4__.RAST.CDS.1401 and Bacillus_mycoides_BtB2_4__.RAST.CDS.1399

13. all-trans-Heptaprenyltransferase, EC 2.5.1.90
   all-trans-Heptaprenyl diphosphate + Isopentenyl diphosphate → all-trans-Octaprenyl diphosphate + Diphosphate  (cytosol)

14. prenyl transferase, EC 2.5.1.30
   Farnesyl diphosphate + 4 Isopentenyl diphosphate → all-trans-Heptaprenyl diphosphate + 4 Diphosphate  (cytosol)

15. isopentenyl-diphosphateNAD(P)+ oxidoreductase, EC 1.17.1.2
   1-hydroxy-2-methyl-2-(E)-butenyl 4-diphosphate + proton + Nicotinamide adenine dinucleotide phosphate - reduced → Water + Isopentenyl diphosphate + Nicotinamide adenine dinucleotide phosphate  (cytosol)
   Genes: Bacillus_mycoides_BtB2_4__.RAST.CDS.4238

Genes: Bacillus_mycoides_BtB2_4__.RAST.CDS.5454, Bacillus_mycoides_BtB2_4__.RAST.CDS.4238, Bacillus_mycoides_BtB2_4__.RAST.CDS.3751, Bacillus_mycoides_BtB2_4__.RAST.CDS.3217, 1053197.3.4071.peg, Bacillus_mycoides_BtB2_4__.RAST.CDS.1401, Bacillus_mycoides_BtB2_4__.RAST.CDS.1399, Bacillus_mycoides_BtB2_4__.RAST.CDS.4229, Bacillus_mycoides_BtB2_4__.RAST.CDS.9, Bacillus_mycoides_BtB2_4__.RAST.CDS.8